PlantCoreMetabolism v1.3.0 (ljs1002/Cannell-et-al-Marchantia-carbon-conversion-efficiency): antheraxanthin and violaxanthin biosynthesis
Organism: an organism or community that the file does not name
4 reactions.

1. RXN-7978:NIL (RXN_7978_p), EC 1.14.13.90
   CPD1F-130 + 2 H+ + 2 Reduced_ferredoxins + OXYGEN-MOLECULE => CPD1F-131 + H2O + 2 Oxidized_ferredoxins  (plastid)

2. RXN-7979:NIL (RXN_7979_p), EC 1.14.13.90
   OXYGEN-MOLECULE + 2 H+ + 2 Reduced_ferredoxins + CPD1F-131 => 2 Oxidized_ferredoxins + H2O + CPD1F-133  (plastid)

3. RXN-7984:NIL (RXN_7984_p), EC 1.10.99.3
   L-Ascorbate + CPD1F-133 => H2O + CPD1F-131 + L-DEHYDRO-ASCORBATE  (plastid)

4. RXN-7985:NIL (RXN_7985_p), EC 1.10.99.3
   L-Ascorbate + CPD1F-131 => H2O + CPD1F-130 + L-DEHYDRO-ASCORBATE  (plastid)